One subsystem of GCA_900200035.1 (dienerlab/2026_strain_course), a genome-scale metabolic model of an organism or community that the file does not name: 4 reactions and 1 gene.

1. 2,6-Dioxo-6-phenylhexa-3-enoate benzoylhydrolase, EC 3.7.1.8
   H2O + 2,6-Dioxo-6-phenylhexa-3-enoate -> H+ + Benzoate + Oxopent-4-enoate  (cytosol)
   Genes: FZTC01000019_1_724

2. 2-Hydroxy-6-oxo-6-(4'-chlorophenyl)-hexa-2,4-dienoate benzoylhydrolase, EC 3.7.1.8
   H2O + 2-Hydroxy-6-oxo-6-(4'-chlorophenyl)-hexa-2,4-dienoate -> H+ + Oxopent-4-enoate + 4-Chlorobenzoate  (cytosol)
   Genes: FZTC01000019_1_724

3. 2-hydroxy-6-oxo-6-(2-hydroxyphenyl)-hexa-2,4-dienoate benzoylhydrolase, EC 3.7.1.8
   H2O + 2-Hydroxy-6-oxo-6-(2-hydroxyphenyl)-hexa-2,4-dienoate -> H+ + Oxopent-4-enoate + SALC  (cytosol)
   Genes: FZTC01000019_1_724

4. 2-hydroxy-6-oxo-6-(2-hydroxyphenoxy)-hexa-2,4-dienoate benzoylhydrolase, EC 3.7.1.8
   H2O + 2-Hydroxy-6-oxo-6-(2-hydroxyphenoxy)-hexa-2,4-dienoate <-> H+ + Catechol + 2-Hydroxymuconate  (cytosol)
   Genes: FZTC01000019_1_724

Subsystem: 2,2'-dihydroxybiphenyl degradation